1720194.0 (lanl/friendlyNets): Reactions with no subsystem
Organism: Clostridium sp. AT4
153 reactions and 180 genes.

reaction | equation | compartment | EC | gene rule | PMID
rxn05250_c0: FACOAL160(ISO) | fa6 + ATP + CoA → AMP + fa6coa + PPi | cytosol | 6.2.1.3 | WP_066549618.1 or WP_066544197.1 | -
rxn13783_c0: DNA replication | → DNA replication | cytosol | - | (WP_066548009.1 and WP_066543504.1 and (WP_066544742.1 or WP_066548185.1) and (WP_066545756.1 or WP_066549007.1) and WP_066545403.1 and WP_066543603.1 and WP_066543510.1 and WP_066545132.1 and WP_242962972.1 and WP_066547918.1 and WP_066543897.1 and WP_066543512.1 and WP_066543602.1 and WP_066543506.1 and (WP_066548571.1 or WP_066548548.1) and WP_066543061.1 and WP_066542973.1) or WP_066547305.1 or WP_066548110.1 | -
bio1: biomass | 0.00719528 Siroheme + 0.00719528 Mn2+ + 0.0544956 L-Tryptophan + 0.0251172 Phosphatidylglycerol dioctadecanoyl + 0.00309563 Stearoyllipoteichoic acid (n=24), linked, unsubstituted + 0.00309563 Stearoyllipoteichoic acid (n=24), linked, glucose substituted + 0.0251172 phosphatidylethanolamine dioctadecanoyl + 0.0251172 Stearoylcardiolipin (B. subtilis) + 0.00309563 Stearoyllipoteichoic acid (n=24), linked, N-acetyl-D-glucosamine + 0.00309563 tcam + 0.00719528 Ca2+ + 0.00309563 Stearoyllipoteichoic acid (n=24), linked, D-alanine substituted + 0.00719528 Cl- + 0.00719528 2-Demethylmenaquinone 8 + 0.0116907 dGTP + 0.00719528 S-Adenosyl-L-methionine + 0.409331 Glycine + 0.176189 L-Phenylalanine + RNA transcription + Protein biosynthesis + 0.161028 L-Proline + 0.00719528 Calomide + 0.00719528 Tetrahydrofolate + 0.00719528 FAD + 0.0151845 TTP + 0.0424026 GTP + 0.00309563 glycerol teichoic acid (n=45), linked, unsubstituted + 0.11104 L-Tyrosine + 0.186842 L-Threonine + 0.267561 L-Alanine + 0.00719528 Sulfate + 0.0261242 CTP + 0.261005 L-Glutamine + 41.2914 ATP + 0.00719528 NADP + 0.056954 L-Cysteine + 0.00719528 Fe2+ + 0.00719528 BIOT + 0.193398 L-Arginine + 0.00719528 Heme + 0.00719528 Putrescine + 0.34746 L-Leucine + 0.00719528 UDP-N-acetylglucosamine + 0.00719528 CoA + 0.00719528 ACP + 0.00719528 Spermidine + 0.148326 L-Aspartate + 0.00719528 TPP + 0.00309563 glycerol teichoic acid (n=45), linked, D-ala substituted + 0.00719528 Mg + 0.00309563 Bactoprenyl diphosphate + 0.00719528 NAD + DNA replication + 0.261005 L-Glutamate + 0.00309563 Peptidoglycan polymer (n subunits) + 0.0151845 dATP + 0.00719528 FMN + 0.00719528 K+ + 0.216753 L-Serine + 0.00719528 GSH + 0.00719528 Zn2+ + 0.00719528 Menaquinone 8 + 0.307716 L-Valine + 0.148326 L-Asparagine + 41.257 H+ + 0.0819482 L-Histidine + 0.113498 L-Methionine + 0.0116907 dCTP + 0.00719528 Riboflavin + 0.270429 L-Isoleucine + 0.0282247 UTP + 0.00719528 5-Methyltetrahydrofolate + 0.00719528 fe3 + 0.323695 L-Lysine + 0.00719528 10-Formyltetrahydrofolate + 0.00309563 glycerol teichoic acid (n=45), linked, glucose substituted + 0.00719528 Ubiquinone-8 + 0.00719528 Co2+ + 0.00719528 Cu2+ + 0.00719528 Pyridoxal phosphate → Biomass + 0.00719528 Cobinamide + 41.2498 Phosphate + 0.00719528 apo-ACP + 0.00719528 Dimethylbenzimidazole + 41.257 ADP + 0.0123825 Peptidoglycan polymer (n-1 subunits) + 45.354 H2O + 0.184897 PPi | cytosol | - | - | -
rxn10195_c0: Teichoic acid (glucose substituted) export | Prenol-45n teichoic acid-glucose substituted + Peptidoglycan polymer (n-1 subunits) ⇌ glycerol teichoic acid (n=45), linked, glucose substituted + H+ + Undecaprenylphosphate | cytosol | 3.6.3.40 | (WP_066545943.1 or WP_066550248.1) and WP_066545914.1 | -
rxn10194_c0: Teichoic acid (unsubstituted) export | Prenol-45n teichoic acid + Peptidoglycan polymer (n-1 subunits) ⇌ glycerol teichoic acid (n=45), linked, unsubstituted + H+ + Undecaprenylphosphate | cytosol | 3.6.3.40 | (WP_066545943.1 or WP_066550248.1) and WP_066545914.1 | -
rxn10196_c0: Teichoic acid (D-alanine substituted) export | Prenol-45n teichoic acid-alanine substituted + Peptidoglycan polymer (n-1 subunits) ⇌ glycerol teichoic acid (n=45), linked, D-ala substituted + H+ + Undecaprenylphosphate | cytosol | 3.6.3.40 | (WP_066545943.1 or WP_066550248.1) and WP_066545914.1 | -
rxn10199_c0: Peptidoglycan subunit synthesis | Undecaprenyl-diphospho-N-acetylmuramoyl--N-acetylglucosamine-L-ala-D-glu-meso-2-6-diaminopimeloyl-D-ala-D-ala + Peptidoglycan polymer (n-1 subunits) ⇌ Bactoprenyl diphosphate + Peptidoglycan polymer (n subunits) | cytosol | - | WP_096807382.1 or WP_066548180.1 or WP_066544210.1 | -
rxn12637_c0: aminopeptidase | gly-asp-L + H2O ⇌ Glycine + L-Aspartate | cytosol | 3.4.13.18 | WP_066550045.1 or WP_066549024.1 or WP_066544128.1 or WP_066544128.1 | -
rxn12846_c0: Gly-Phe aminopeptidase | Gly-Phe + H2O ⇌ L-Phenylalanine + Glycine | cytosol | 3.4.11.2 | WP_066550045.1 or WP_066549024.1 or WP_066544128.1 or WP_066544128.1 | -
rxn12641_c0: aminopeptidase | L-alanylglycine + H2O ⇌ L-Alanine + Glycine | cytosol | 3.4.13.18 | WP_066550045.1 or WP_066549024.1 or WP_066544128.1 or WP_066544128.1 | -
rxn12847_c0: Gly-Try aminopeptidase | Gly-Tyr + H2O ⇌ L-Tyrosine + Glycine | cytosol | 3.4.11.2 | WP_066550045.1 or WP_066549024.1 or WP_066544128.1 or WP_066544128.1 | -
rxn12646_c0: aminopeptidase | Gly-Gln + H2O ⇌ Glycine + L-Glutamine | cytosol | 3.4.13.18 | WP_066550045.1 or WP_066549024.1 or WP_066544128.1 or WP_066544128.1 | -
rxn12844_c0: Gly-Cys aminopeptidase | Gly-Cys + H2O ⇌ Glycine + L-Cysteine | cytosol | 3.4.11.2 | WP_066550045.1 or WP_066549024.1 or WP_066544128.1 or WP_066544128.1 | -
rxn12634_c0: methionyl aminopeptidase | gly-glu-L + H2O ⇌ L-Glutamate + Glycine | cytosol | - | WP_066550045.1 or WP_066549024.1 or WP_066544128.1 or WP_066544128.1 | -
rxn01210_c0: 10-Formyltetrahydrofolate:L-glutamate ligase (ADP-forming) | 10-Formyltetrahydrofolate + ATP + L-Glutamate → 10-Formyl-THF-L-glutamate + ADP + Phosphate + H+ | cytosol | 6.3.2.12, 6.3.2.17 | WP_066547746.1 and WP_066547746.1 | -
rxn12640_c0: methionyl aminopeptidase | ala-L-glu-L + H2O ⇌ L-Glutamate + L-Alanine | cytosol | - | WP_066550045.1 or WP_066549024.1 or WP_066544128.1 or WP_066544128.1 | -
rxn12644_c0: methionyl aminopeptidase | ala-L-Thr-L + H2O ⇌ L-Threonine + L-Alanine | cytosol | - | WP_066550045.1 or WP_066549024.1 or WP_066544128.1 or WP_066544128.1 | -
rxn12639_c0: aminopeptidase | Ala-Gln + H2O ⇌ L-Alanine + L-Glutamine | cytosol | 3.4.13.18 | WP_066550045.1 or WP_066549024.1 or WP_066544128.1 or WP_066544128.1 | -
rxn12633_c0: aminopeptidase | ala-L-asp-L + H2O ⇌ L-Alanine + L-Aspartate | cytosol | 3.4.13.18 | WP_066550045.1 or WP_066549024.1 or WP_066544128.1 or WP_066544128.1 | -
rxn12642_c0: aminopeptidase | Ala-His + H2O ⇌ L-Histidine + L-Alanine | cytosol | 3.4.13.18 | WP_066550045.1 or WP_066549024.1 or WP_066544128.1 or WP_066544128.1 | -
rxn12636_c0: methionyl aminopeptidase | met-L-ala-L + H2O + H+ ⇌ L-Alanine + L-Methionine | cytosol | - | WP_066550045.1 or WP_066549024.1 or WP_066544128.1 or WP_066544128.1 | -
rxn12635_c0: aminopeptidase | Gly-Met + H2O ⇌ Glycine + L-Methionine | cytosol | 3.4.13.18 | WP_066550045.1 or WP_066549024.1 or WP_066544128.1 or WP_066544128.1 | -
rxn12845_c0: Gly-Leu aminopeptidase | Gly-Leu + H2O ⇌ Glycine + L-Leucine | cytosol | 3.4.11.2 | WP_066550045.1 or WP_066549024.1 or WP_066544128.1 or WP_066544128.1 | -
rxn12645_c0: methionyl aminopeptidase | gly-asn-L + H2O ⇌ Glycine + L-Asparagine | cytosol | - | WP_066550045.1 or WP_066549024.1 or WP_066544128.1 or WP_066544128.1 | -
rxn08084_c0: 1-tetradecanoyl-sn-glycerol 3-phosphate O-acyltransferase (n-C14:0) | Myristoyl-ACP + 1-tetradecanoyl-sn-glycerol 3-phosphate + H+ → ACP + 1,2-ditetradecanoyl-sn-glycerol 3-phosphate | cytosol | 2.3.1.51 | WP_066550507.1 | -
rxn08017_c0: acyl-[acyl-carrier-protein] synthetase  (n-C16:1) | hexadecenoate + ATP + ACP → Hexadecenoyl-ACP + PPi + AMP + 2 H+ | cytosol | 6.2.1.20 | WP_066548580.1 or WP_066543036.1 or WP_066545240.1 | -
rxn08020_c0: laurate-[acyl-carrier-protein] ligase | ddca + ATP + ACP → PPi + AMP + H+ + Dodecanoyl-ACP | cytosol | 6.2.1.20 | WP_066548580.1 or WP_066543036.1 or WP_066545240.1 | -
rxn08546_c0: glycerol-3-phosphate acyltransferase (C12:0) | Glycerol-3-phosphate + Dodecanoyl-ACP → 1-dodecanoyl-sn-glycerol 3-phosphate + ACP | cytosol | 2.3.1.15 | WP_066548580.1 or WP_066543036.1 or WP_066545240.1 | -
rxn08015_c0: acyl-[acyl-carrier-protein] synthetase  (n-C14:1) | tetradecenoate + ATP + ACP → PPi + AMP + 2 H+ + Tetradecenoyl-ACP | cytosol | 6.2.1.20 | WP_066548580.1 or WP_066543036.1 or WP_066545240.1 | -
rxn08548_c0: glycerol-3-phosphate acyltransferase (C14:1) | Tetradecenoyl-ACP + 2 H+ + Glycerol-3-phosphate → 1-tetradec-7-enoyl-sn-glycerol 3-phosphate + ACP | cytosol | 2.3.1.15 | WP_066548580.1 or WP_066543036.1 or WP_066545240.1 | -
rxn08307_c0: CDP-diacylglycerol synthetase (n-C14:0) | CTP + 1,2-ditetradecanoyl-sn-glycerol 3-phosphate → PPi + H+ + CDP-1,2-ditetradecanoylglycerol | cytosol | 2.7.7.41 | WP_066548082.1 | -
rxn09109_c0: Phosphatidylglycerol synthase (n-C14:0) | CDP-1,2-ditetradecanoylglycerol + Glycerol-3-phosphate ⇌ Phosphatidylglycerophosphate ditetradecanoyl + CMP | cytosol | 2.7.8.5 | WP_066548774.1 | -
rxn10225_c0: isohexadecanoyl-phosphatidate cytidylyltransferase | 1,2-diisohexadecanoyl-sn-glycerol 3-phosphate + CTP → CDP-1,2-diisohexadecanoylglycerol + PPi + H+ | cytosol | 2.7.7.41 | WP_066548082.1 | -
rxn10264_c0: isohexadecanoyl-CDPdiacylglycerol:sn-glycerol-3-phosphate 3-phosphatidyltransferase | Glycerol-3-phosphate + CDP-1,2-diisohexadecanoylglycerol ⇌ Diisohexadecanoylphosphatidylglycerophosphate + CMP | cytosol | 2.7.8.5 | WP_066548774.1 | -
rxn05377_c0: 12-methyl-3-hydroxy-tetra-decanoyl-ACP hydro-lyase | 12-methyl-3-hydroxy-tetra-decanoyl-ACP ⇌ 12-methyl-trans-tetra-dec-2-enoyl-ACP + H2O | cytosol | 4.2.1.0 | WP_066543024.1 | -
rxn00816_c0: Lactose galactohydrolase | LACT + H2O ⇌ D-Glucose + Galactose | cytosol | 3.2.1.108, 3.2.1.23 | WP_066546596.1 or WP_066546656.1 or WP_066546390.1 or WP_066544799.1 or WP_066544801.1 | -
rxn08129_c0: Amylomaltase (maltohexaose) | Maltose + Maltohexaose ⇌ Maltoheptaose + D-Glucose | cytosol | 2.4.1.25 | WP_066549321.1 or WP_066544224.1 | -
rxn08308_c0: CDP-diacylglycerol synthetase (n-C14:1) | 1,2-ditetradec-7-enoyl-sn-glycerol 3-phosphate + CTP → CDP-1,2-ditetradec-7-enoylglycerol + PPi + H+ | cytosol | 2.7.7.41 | WP_066548082.1 | -
rxn09110_c0: Phosphatidylglycerol synthase (n-C14:1) | Glycerol-3-phosphate + CDP-1,2-ditetradec-7-enoylglycerol ⇌ Phosphatidylglycerophosphate ditetradec-7-enoyl + CMP | cytosol | 2.7.8.5 | WP_066548774.1 | -
rxn05733_c0: O3-acetyl-L-serine:thiosulfate 2-amino-2-carboxyethyltransferase (reducing, L-cysteine-forming) | H2S2O3 + O-Acetyl-L-serine + trdrd → Acetate + Sulfite + H+ + L-Cysteine + trdox | cytosol | 2.5.1.47, 2.5.1.49 | WP_066545621.1 or WP_066542995.1 | -
rxn05390_c0: 7-methyl-3-hydroxy-octanoyl-ACP hydro-lyase | 7-methyl-3-hydroxy-octanoyl-ACP ⇌ 7-methyl-trans-oct-2-enoyl-ACP + H2O | cytosol | 4.2.1.0 | WP_066543024.1 | -
rxn08171_c0: arsenate reductase | 2 GSH + Arsenate + H+ ⇌ Oxidized glutathione + Arsenite + H2O | cytosol | - | WP_066549108.1 | -
rxn10060_c0: NAD kinase (dTTP) | TTP + NAD → dTDP + NADP + H+ | cytosol | 2.7.1.23 | WP_066546742.1 | -
rxn12638_c0: methionyl aminopeptidase | gly-pro-L + H2O → L-Proline + Glycine | cytosol | - | WP_066550045.1 or WP_066549024.1 or WP_066544128.1 or WP_066544128.1 | -
rxn05248_c0: FACOAL150(anteiso) | fa4 + ATP + CoA → fa4coa + PPi + AMP | cytosol | 6.2.1.3 | WP_066549618.1 or WP_066544197.1 | -
rxn10222_c0: isotetradecanoyl-phosphatidate cytidylyltransferase | 1,2-diisotetradecanoyl-sn-glycerol 3-phosphate + CTP → CDP-1,2-diisotetradecanoylglycerol + PPi + H+ | cytosol | 2.7.7.41 | WP_066548082.1 | -
rxn10261_c0: isotetradecanoyl-CDPdiacylglycerol:sn-glycerol-3-phosphate 3-phosphatidyltransferase | Glycerol-3-phosphate + CDP-1,2-diisotetradecanoylglycerol ⇌ Diisotetradecanoylphosphatidylglycerophosphate + CMP | cytosol | 2.7.8.5 | WP_066548774.1 | -
rxn08792_c0: lactate oxidation | L-Lactate + Ubiquinone-8 → Ubiquinol-8 + Pyruvate | cytosol | 1.1.2.3 | WP_066546516.1 | -
rxn00460_c0: UTP:pyruvate 2-O-phosphotransferase | UTP + Pyruvate → UDP + Phosphoenolpyruvate + H+ | cytosol | 2.7.1.40 | WP_066544509.1 | -
rxn05938_c0: pyruvate ferredoxin oxidoreductase | Reducedferredoxin + CO2 + Acetyl-CoA + H+ ⇌ Oxidizedferredoxin + CoA + Pyruvate | cytosol | 1.2.7.1 | WP_066549025.1 | -
rxn00411_c0: CTP:pyruvate 2-O-phosphotransferase | Pyruvate + CTP → Phosphoenolpyruvate + H+ + CDP | cytosol | 2.7.1.40 | WP_066544509.1 | -
rxn11274_c0: pyruvate carboxylase | H2O + ATP + CO2 + Pyruvate → ADP + Phosphate + Oxaloacetate + 2 H+ | cytosol | - | - | -
rxn03406_c0: Undecaprenyl-diphospho-N-acetylmuramoyl-(N-acetylglucosamine)- | Undecaprenyl-diphospho-N-acetylmuramoyl-(N-acetylglucosamine)-L-alanyl-D-glutamyl-L-lysyl-D-alanyl-D-alanine + ATP + NH3 → Undecaprenyl-diphospho-N-acetylmuramoyl-(N-acetylglucosamine)-L-alanyl-D-glutaminyl-L-lysyl-D-alanyl-D-alanine + ADP + Phosphate + H+ | cytosol | 6.3.1.2 | WP_066546373.1 or WP_066548207.1 | -
rxn09562_c0: guanylate kinase (GMP:dATP) | H+ + dATP + GMP ⇌ GDP + dADP | cytosol | - | WP_066548775.1 | -
rxn05365_c0: 6-methyl-3-hydroxy-octanoyl-ACP hydro-lyase | 6-methyl-3-hydroxy-octanoyl-ACP ⇌ 6-methyl-trans-oct-2-enoyl-ACP + H2O | cytosol | 4.2.1.0 | WP_066543024.1 | -
rxn13784_c0: RNA transcription | → RNA transcription | cytosol | - | (WP_096807400.1 or WP_066545270.1) and WP_066543498.1 and WP_066548577.1 and (WP_066547562.1 or WP_066549352.1 or WP_066549208.1) and WP_066550034.1 and (WP_096807400.1 or WP_066545270.1) and WP_066543947.1 | -
rxn08893_c0: murein D,D-carboxypeptidase (murein5p4p) (periplasm) | two linked disacharide pentapeptide and tetrapeptide murein units (uncrosslinked, middle of chain) + H2O ⇌ D-Alanine + two linked disacharide tetrapeptide murein units (uncrosslinked, middle of chain) | cytosol | 3.4.16.4 | WP_081422928.1 or WP_066548490.1 or WP_066546642.1 or WP_242963001.1 or WP_066549869.1 or WP_066545216.1 | -
rxn08890_c0: murein D,D-carboxypeptidase (murein5px4p) (periplasm) | two disacharide linked murein units, pentapeptide crosslinked tetrapeptide (A2pm->D-ala) (middle of chain) + H2O ⇌ D-Alanine + two disacharide linked murein units, tetrapeptide corsslinked tetrapeptide (A2pm->D-ala) (middle of chain) | cytosol | 3.4.16.4 | WP_081422928.1 or WP_066548490.1 or WP_066546642.1 or WP_242963001.1 or WP_066549869.1 or WP_066545216.1 | -
rxn10191_c0: D-alanine-poly(phosphoribitol) ligase | 45 ATP + 45 D-Alanine + Prenol-45n teichoic acid → 45 PPi + 45 AMP + 90 H+ + Prenol-45n teichoic acid-alanine substituted | cytosol | 6.1.1.13 | - | -
rxn10318_c0: stearoyl-lipoteichoic acid synthesis (n=24), unlinked, D-alanine substituted | 24 ATP + 24 D-Alanine + Stearoyllipoteichoic acid (n=24), linked, unsubstituted → 24 PPi + 24 AMP + 48 H+ + Stearoyllipoteichoic acid (n=24), linked, D-alanine substituted | cytosol | - | - | -
rxn08895_c0: murein D,D-endopeptidase (murein4px4p) (periplasm) | two disacharide linked murein units, tetrapeptide corsslinked tetrapeptide (A2pm->D-ala) (middle of chain) + H2O ⇌ two linked disacharide tetrapeptide murein units (uncrosslinked, middle of chain) | cytosol | - | WP_081422928.1 or WP_066548490.1 or WP_066546642.1 or WP_242963001.1 or WP_066549869.1 or WP_066545216.1 | -
rxn07980_c0: 3-hydroxyacyl-[acyl-carrier-protein] dehydratase (n-C18:1) | (R)-3-hydroxy-cis-vacc-11-enoyl-[acyl-carrier protein] ⇌ trans-3-cis-11-vacceoyl-[acyl-carrier protein] + H2O | cytosol | 4.2.1.61 | WP_066543024.1 | -
rxn08306_c0: CDP-diacylglycerol synthetase (n-C12:0) | 1,2-didodecanoyl-sn-glycerol 3-phosphate + CTP → CDP-1,2-didodecanoylglycerol + PPi + H+ | cytosol | 2.7.7.41 | WP_066548082.1 | -
rxn09108_c0: Phosphatidylglycerol synthase (n-C12:0) | Glycerol-3-phosphate + CDP-1,2-didodecanoylglycerol ⇌ Phosphatidylglycerophosphate didodecanoyl + CMP | cytosol | 2.7.8.5 | WP_066548774.1 | -
rxn12643_c0: aminopeptidase | Ala-Leu + H2O → L-Alanine + L-Leucine | cytosol | 3.4.13.18 | WP_066550045.1 or WP_066549024.1 or WP_066544128.1 or WP_066544128.1 | -
rxn05251_c0: FACOAL170(anteiso) | fa12 + ATP + CoA → fa12coa + PPi + AMP | cytosol | 6.2.1.3 | WP_066549618.1 or WP_066544197.1 | -
rxn13782_c0: Protein biosynthesis | → Protein biosynthesis | cytosol | - | (WP_066544988.1 and (WP_066548997.1 or WP_066548898.1) and WP_066543526.1 and WP_066544740.1 and WP_066546472.1 and WP_066550294.1 and WP_066550106.1 and WP_066548452.1 and WP_066550057.1 and WP_066550067.1 and WP_066548014.1 and WP_003504099.1 and WP_002566501.1 and WP_021869087.1 and WP_066543160.1 and WP_066550040.1 and WP_066550017.1 and WP_066544987.1 and WP_066550097.1 and WP_002564324.1 and WP_021869086.1 and WP_002566510.1 and WP_066550119.1 and WP_066550019.1 and WP_066550115.1 and WP_066547742.1 and WP_066543728.1 and WP_066547416.1 and WP_066550084.1 and WP_021870170.1 and WP_066545103.1 and WP_066548335.1 and WP_066550109.1 and WP_066550080.1 and WP_066549197.1 and WP_066550054.1 and WP_066548861.1 and WP_066550111.1 and WP_066549076.1 and WP_066550315.1 and WP_179297089.1 and WP_066550100.1 and WP_066547922.1 and WP_066543900.1 and WP_066550091.1 and WP_066548529.1 and WP_066550298.1 and WP_066550070.1 and WP_066543287.1 and WP_066550073.1 and WP_066544744.1 and WP_003497809.1 and WP_176255006.1 and WP_066547206.1 and WP_066543962.1 and WP_066550060.1 and WP_066550032.1 and WP_066550037.1 and WP_066543965.1 and WP_066545777.1 and WP_066548750.1 and WP_066544671.1 and WP_066547203.1 and WP_002566488.1 and WP_066550103.1 and WP_066547970.1 and WP_066550094.1 and WP_066548443.1 and WP_066550081.1) or WP_066550292.1 or WP_066549074.1 or WP_066545124.1 or WP_066550301.1 | -
rxn09176_c0: polyphosphate kinase | ATP + Phosphate ⇌ ADP + PPi | cytosol | 2.7.4.1 | WP_066550496.1 | -
rxn03269_c0: dTDP-6-deoxy-L-mannose:NADP+ 4-oxidoreductase | GDP-L-rhamnose + NADP ⇌ GDP-4-oxo-L-rhamnose + NADPH + H+ | cytosol | 1.1.1.133 | WP_066545836.1 or WP_066547197.1 | -
rxn08310_c0: CDP-diacylglycerol synthetase (n-C16:1) | 1,2-dihexadec-9-enoyl-sn-glycerol 3-phosphate + CTP → CDP-1,2-dihexadec-9-enoylglycerol + PPi + H+ | cytosol | 2.7.7.41 | WP_066548082.1 | -
rxn09112_c0: Phosphatidylglycerol synthase (n-C16:1) | Glycerol-3-phosphate + CDP-1,2-dihexadec-9-enoylglycerol ⇌ Phosphatidylglycerophosphate dihexadec-9-enoyl + CMP | cytosol | 2.7.8.5 | WP_066548774.1 | -
rxn10224_c0: anteisopentadecanoyl-phosphatidate cytidylyltransferase | 1,2-dianteisopentadecanoyl-sn-glycerol 3-phosphate + CTP → PPi + H+ + CDP-1,2-dianteisopentadecanoylglycerol | cytosol | 2.7.7.41 | WP_066548082.1 | -
rxn10263_c0: anteisopentadecanoyl-CDPdiacylglycerol:sn-glycerol-3-phosphate 3-phosphatidyltransferase | CDP-1,2-dianteisopentadecanoylglycerol + Glycerol-3-phosphate ⇌ Dianteisopentadecanoylphosphatidylglycerophosphate + CMP | cytosol | 2.7.8.5 | WP_066548774.1 | -
rxn08073_c0: N-Acetyl-D-glucosamine(anhydrous)N-Acetylmuramyl-tripeptide amidase | N-Acetyl-D-glucosamine(anhydrous)N-Acetylmuramyl-tripeptide + H2O ⇌ L-alanine-D-glutamate-meso-2,6-diaminoheptanedioate + N-Acetyl-D-glucosamine(anhydrous)N-Acetylmuramic acid | cytosol | - | WP_066546379.1 or WP_066543181.1 or WP_066545323.1 | -
rxn08123_c0: anhydrous-N-Acetylmuramyl-tripeptide amidase | 1,6-anhydrous-N-Acetylmuramyl-tripeptide + H2O ⇌ 1,6-anhydrous-N-Acetylmuramate + L-alanine-D-glutamate-meso-2,6-diaminoheptanedioate | cytosol | - | WP_066546379.1 or WP_066543181.1 or WP_066545323.1 | -
rxn08124_c0: anhydrous-N-Acetylmuramyl-tetrapeptide amidase | 1,6-anhydrous-N-Acetylmuramyl-tetrapeptide + H2O ⇌ L-alanine-D-glutamate-meso-2,6-diaminoheptanedioate-D-alanine + 1,6-anhydrous-N-Acetylmuramate | cytosol | - | WP_066546379.1 or WP_066543181.1 or WP_066545323.1 | -
rxn08076_c0: N-Acetyl-D-glucosamine(anhydrous)N-Acetylmuramyl-tetrapeptide amidase | N-Acetyl-D-glucosamine(anhydrous)N-Acetylmuramyl-tetrapeptide + H2O ⇌ L-alanine-D-glutamate-meso-2,6-diaminoheptanedioate-D-alanine + N-Acetyl-D-glucosamine(anhydrous)N-Acetylmuramic acid | cytosol | - | WP_066546379.1 or WP_066543181.1 or WP_066545323.1 | -
rxn09450_c0: fatty-acid--CoA ligase (hexadecenoate), peroxisomal | ATP + CoA + hexadecenoate → Hexadecenoyl-CoA + PPi + AMP | cytosol | - | WP_066549618.1 or WP_066544197.1 | -
rxn08380_c0: 1-Deoxy-D-xylulose kinase | 1-Deoxy-D-xylulose + ATP → ADP + H+ + 1-deoxy-D-xylulose5-phosphate | cytosol | 2.7.1.- | WP_066545368.1 | -
rxn01103_c0: 3-Phospho-D-glyceroyl phosphate phosphohydrolase | H2O + 1,3-Bisphospho-D-glycerate → Phosphate + H+ + 3-Phosphoglycerate | cytosol | 3.6.1.7 | WP_066549499.1 | -
rxn00547_c0: ATP:D-fructose 6-phosphotransferase | D-Fructose + ATP → ADP + H+ + D-fructose-6-phosphate | cytosol | 2.7.1.1, 2.7.1.4 | WP_066548743.1 | -
rxn00558_c0: D-glucose-6-phosphate aldose-ketose-isomerase | D-glucose-6-phosphate ⇌ D-fructose-6-phosphate | cytosol | 5.3.1.9 | WP_066547091.1 | -
rxn08025_c0: Arbutin 6-phosphate glucohydrolase | H2O + Arbutin-6P ⇌ D-glucose-6-phosphate + Quinol | cytosol | 3.2.1.86 | WP_066543275.1 or WP_066544819.1 | -
rxn08089_c0: 1-octadec-7-enoyl-sn-glycerol 3-phosphate O-acyltransferase (n-C18:1) | Octadecenoyl-ACP + 1-octadec-11-enoyl-sn-glycerol 3-phosphate + H+ → 1,2-dioctadec-11-enoyl-sn-glycerol 3-phosphate + ACP | cytosol | 2.3.1.51 | WP_066550507.1 | -
rxn08312_c0: CDP-diacylglycerol synthetase (n-C18:1) | CTP + 1,2-dioctadec-11-enoyl-sn-glycerol 3-phosphate → PPi + H+ + CDP-1,2-dioctadec-11-enoylglycerol | cytosol | 2.7.7.41 | WP_066548082.1 | -
rxn09114_c0: Phosphatidylglycerol synthase (n-C18:1) | CDP-1,2-dioctadec-11-enoylglycerol + Glycerol-3-phosphate ⇌ Phosphatidylglycerophosphate dioctadec-11-enoyl + CMP | cytosol | 2.7.8.5 | WP_066548774.1 | -
rxn05402_c0: 13-methyl-3-hydroxy-tetra-decanoyl-ACP hydro-lyase | 13-methyl-3-hydroxy-tetra-decanoyl-ACP ⇌ 13-methyl-trans-tetra-dec-2-enoyl-ACP + H2O | cytosol | 4.2.1.0 | WP_066543024.1 | -
rxn09992_c0: 6-phospho-beta-glucosidase | H2O + Salicin-6P → D-glucose-6-phosphate + Saligenin | cytosol | - | WP_066543275.1 or WP_066544819.1 | -
rxn10221_c0: anteisoheptadecanoyl-phosphatidate cytidylyltransferase | 1,2-dianteisoheptadecanoyl-sn-glycerol 3-phosphate + CTP → CDP-1,2-dianteisoheptadecanoylglycerol + PPi + H+ | cytosol | 2.7.7.41 | WP_066548082.1 | -
rxn10260_c0: anteisoheptadecanoyl-CDPdiacylglycerol:sn-glycerol-3-phosphate 3-phosphatidyltransferase | Glycerol-3-phosphate + CDP-1,2-dianteisoheptadecanoylglycerol ⇌ Dianteisoheptadecanoylphosphatidylglycerophosphate + CMP | cytosol | 2.7.8.5 | WP_066548774.1 | -
rxn07979_c0: 3-hydroxyacyl-[acyl-carrier-protein] dehydratase (n-C18:0) | R-3-Hydroxyoctadecanoyl-acyl-carrierprotein- ⇌ trans-octadec-2-enoyl-[acyl-carrier protein] + H2O | cytosol | 4.2.1.61 | WP_066543024.1 | -
rxn05460_c0: 3-Oxooctodecanoyl-ACP:malonyl-[acyl-carrier-protein] C-acyltransferase (decarboxylating) | hexadecanoyl-acp + Malonyl-acyl-carrierprotein- → CO2 + ACP + 3-Oxooctodecanoyl-ACP | cytosol | 2.3.1.0 | WP_066543028.1 | -
rxn05461_c0: 3-Hydroxyoctodecanoyl-ACP:NADP+ oxidoreductase | 3-Oxooctodecanoyl-ACP + NADPH + H+ ⇌ 3-Hydroxyoctodecanoyl-ACP + NADP | cytosol | 1.1.1.0 | WP_066543030.1 | -
rxn05462_c0: trans-Octodec-2-enoyl-ACP hydro-lyase | 3-Hydroxyoctodecanoyl-ACP ⇌ trans-Octodec-2-enoyl-ACP + H2O | cytosol | 4.2.1.0 | WP_066543024.1 | -
rxn05394_c0: 9-methyl-3-hydroxy-decanoyl-ACP hydro-lyase | 9-methyl-3-hydroxy-decanoyl-ACP ⇌ 9-methyl-trans-dec-2-enoyl-ACP + H2O | cytosol | 4.2.1.0 | WP_066543024.1 | -
rxn05247_c0: FACOAL140(ISO) | fa1 + ATP + CoA → fa1coa + PPi + AMP | cytosol | 6.2.1.3 | WP_066549618.1 or WP_066544197.1 | -
rxn08309_c0: CDP-diacylglycerol synthetase (n-C16:0) | 1,2-dihexadecanoyl-sn-glycerol 3-phosphate + CTP → PPi + H+ + CDP-1,2-dihexadecanoylglycerol | cytosol | 2.7.7.41 | WP_066548082.1 | -
rxn09111_c0: Phosphatidylglycerol synthase (n-C16:0) | CDP-1,2-dihexadecanoylglycerol + Glycerol-3-phosphate ⇌ Phosphatidylglycerophosphate dihexadecanoyl + CMP | cytosol | 2.7.8.5 | WP_066548774.1 | -
rxn03892_c0: PPTT | Isopentenyldiphosphate + pendp → PPi + H+ + all-trans-Hexaprenyl diphosphate | cytosol | 2.5.1.-, 2.5.1.33 | WP_066549379.1 | -
rxn03891_c0: trans-hexaprenyltranstransferase | Isopentenyldiphosphate + all-trans-Hexaprenyl diphosphate → all-trans-Heptaprenyl diphosphate + PPi + H+ | cytosol | 2.5.1.-, 2.5.1.30 | WP_066549379.1 | -
rxn12008_c0: rxn12008 | Isopentenyldiphosphate + all-trans-Heptaprenyl diphosphate → Farnesylfarnesylgeraniol + PPi + H+ | cytosol | 2.5.1.- | - | -
rxn05252_c0: FACOAL170(ISO) | fa11 + ATP + CoA → fa11coa + PPi + AMP | cytosol | 6.2.1.3 | WP_066549618.1 or WP_066544197.1 | -
rxn05249_c0: FACOAL150(ISO) | fa3 + ATP + CoA → fa3coa + PPi + AMP | cytosol | 6.2.1.3 | WP_066549618.1 or WP_066544197.1 | -
rxn10223_c0: isopentadecanoyl-phosphatidate cytidylyltransferase | 1,2-diisopentadecanoyl-sn-glycerol 3-phosphate + CTP → PPi + H+ + CDP-1,2-diisopentadecanoylglycerol | cytosol | 2.7.7.41 | WP_066548082.1 | -
rxn10262_c0: isopentadecanoyl-CDPdiacylglycerol:sn-glycerol-3-phosphate 3-phosphatidyltransferase | Glycerol-3-phosphate + CDP-1,2-diisopentadecanoylglycerol ⇌ Diisopentadecanoylphosphatidylglycerophosphate + CMP | cytosol | 2.7.8.5 | WP_066548774.1 | -
rxn01241_c0: Dihydrolipoamide:NAD+ oxidoreductase | Dihydrolipoamide + NAD ⇌ Lipoamide + NADH + H+ | cytosol | 1.8.1.4 | WP_066545379.1 | -
rxn08898_c0: murein D,D-endopeptidase (murein4px4px4p) (periplasm) | three disacharide linked murein units (tetrapeptide crosslinked tetrapeptide (A2pm->D-ala) & tetrapeptide corsslinked tetrapeptide (A2pm->D-ala)) (middle of chain) + H2O ⇌ three disacharide linked murein units (tetrapeptide crosslinked tetrapeptide (A2pm->D-ala), one uncrosslinked tetrapaptide) (middle of chain) | cytosol | - | WP_081422928.1 or WP_066548490.1 or WP_066546642.1 or WP_242963001.1 or WP_066549869.1 or WP_066545216.1 | -
rxn08549_c0: glycerol-3-phosphate acyltransferase (C16:0) | Palmitoyl-ACP + 2 H+ + Glycerol-3-phosphate → 1-hexadecanoyl-sn-glycerol 3-phosphate + ACP | cytosol | 2.3.1.15 | WP_066548580.1 or WP_066543036.1 or WP_066545240.1 | -
rxn00608_c0: 6-phospho-beta-D-glucosyl-(1->4)-D-glucose 6-phosphoglucohydrolase | cellobiose 6-phoshate + H2O → D-Glucose + D-glucose-6-phosphate | cytosol | 3.2.1.86 | WP_066543275.1 or WP_066544819.1 | -
rxn03409_c0: Undecaprenyl-diphospho-N-acetylmuramoyl-(N-acetylglucosamine)- | ATP + NH3 + Undecaprenyl-diphospho-N-acetylmuramoyl--N-acetylglucosamine-L-ala-D-glu-meso-2-6-diaminopimeloyl-D-ala-D-ala → Undecaprenyl-diphospho-N-acetylmuramoyl-(N-acetylglucosamine)-L-alanyl-D-glutaminyl-meso-2,6-diaminopimeloyl-D-alanyl-D-alanine + ADP + Phosphate + H+ | cytosol | 6.3.1.2 | WP_066546373.1 or WP_066548207.1 | -
rxn08942_c0: Maltodextrin phosphorylase (maltohexaose) | Phosphate + Maltohexaose ⇌ Glucose-1-phosphate + Maltopentaose | cytosol | - | WP_066544229.1 or WP_096807434.1 | -
rxn08941_c0: Maltodextrin phosphorylase (maltopentaose) | Maltopentaose + Phosphate ⇌ Glucose-1-phosphate + Maltotetraose | cytosol | - | WP_066544229.1 or WP_096807434.1 | -
rxn05740_c0: 1,4-alpha-glucan-branching enzyme | Phosphate + Glycogen ⇌ Glucose-1-phosphate + glycogen(n-1) | cytosol | - | WP_066544229.1 or WP_096807434.1 | -
rxn08615_c0: glycogen synthase (ADPGlc) | glycogen(n-1) + ADPglucose ⇌ Glycogen + ADP | cytosol | 2.4.1.21 | WP_066546758.1 | -
rxn07977_c0: 3-hydroxyacyl-[acyl-carrier-protein] dehydratase (n-C14:1) | (R)-3-hydroxy-cis-myristol-7-eoyl-[acyl-carrier protein] ⇌ trans-3-cis-7-myristoleoyl-[acyl-carrier protein] + H2O | cytosol | 4.2.1.61 | WP_066543024.1 | -
rxn09296_c0: hydrogen peroxide reductase (thioredoxin) | H2O2 + trdrd → 2 H2O + trdox | cytosol | 1.11.1.- | WP_066543362.1 | -
rxn08131_c0: 4-amino-2-methyl-5-phosphomethylpyrimidine synthetase | H2O + NAD + AIR ⇌ NADH + 2 Formate + 4 H+ + 4-Amino-5-phosphomethyl-2-methylpyrimidine | cytosol | - | WP_066543211.1 | -
rxn04046_c0: Cobalt-precorrin-2 C(20)-methyltransferase | S-Adenosyl-L-methionine + 2 H+ + Cobalt-precorrin 2 ⇌ Cobalt-precorrin 3 + S-Adenosyl-homocysteine | cytosol | 2.1.1.151 | WP_066544164.1 | -
rxn10220_c0: isoheptadecanoyl-phosphatidate cytidylyltransferase | 1,2-diisoheptadecanoyl-sn-glycerol 3-phosphate + CTP → PPi + H+ + CDP-1,2-diisoheptadecanoylglycerol | cytosol | 2.7.7.41 | WP_066548082.1 | -
rxn10259_c0: isoheptadecanoyl-CDPdiacylglycerol:sn-glycerol-3-phosphate 3-phosphatidyltransferase | CDP-1,2-diisoheptadecanoylglycerol + Glycerol-3-phosphate ⇌ Diisoheptadecanoylphosphatidylglycerophosphate + CMP | cytosol | 2.7.8.5 | WP_066548774.1 | -
rxn00104_c0: polyphosphate kinase | ATP + PPi + H+ ⇌ ADP + Triphosphate | cytosol | 2.7.4.1 | WP_066550496.1 | -
rxn10052_c0: adenylate kinase (Inorganic triphosphate) | AMP + Triphosphate ⇌ ADP + PPi | cytosol | - | WP_066550048.1 | -
rxn42230_c0 | Reduced-Flavoproteins + 2 Cbi(II) + 2 ATP ⇌ Oxidized-Flavoproteins + 3 H+ + 2 Triphosphate + 2 Adenosyl cobinamide | cytosol | 2.5.1.17 | WP_081422941.1 or WP_066544044.1 or WP_066546981.1 | -
rxn09448_c0: fatty-acid--CoA ligase (octadecenoate) | octadecenoate + ATP + CoA → Octadecenoyl-CoA + PPi + AMP | cytosol | - | WP_066549618.1 or WP_066544197.1 | -
rxn03194_c0: (S)-2-Aceto-2-hydroxybutanoate pyruvate-lyase (carboxylating) | 2-Oxobutyrate + 2-Hydroxyethyl-ThPP ⇌ TPP + 2-Aceto-2-hydroxybutanoate | cytosol | 2.2.1.6 | WP_066544039.1 and WP_066544572.1 | -
rxn04132_c0: rxn04132 | 5-Hydroxyisourate + H2O → CO2 + H+ + (R)-Allantoin | cytosol | - | - | -
rxn04133_c0: rxn04133 | H2O + 5-Hydroxyisourate → Allantoin + CO2 + H+ | cytosol | - | - | -
rxn23589_c0: RXN-13329 | NH3 + Glyoxalate → Iminoglycine + H2O | cytosol | - | - | -
rxn02898_c0: O-Succinylbenzoyl-CoA 1,4-dihydroxy-2-naphthoate-lyase | Succinylbenzoyl-CoA → CoA + 1-4-Dihydroxy-2-naphthoate | cytosol | 4.1.3.36 | - | -
rxn10197_c0: TECA4S | 30 UDP-N-acetyl-D-galactosamine + H2O + 30 UDP-glucose → 30 UDP + 30 H+ + 30 UMP + tcam | cytosol | - | - | -
rxn12868_c0: Biotin synthase | Dethiobiotin + H2O + ATP + 2 NAD + H2S → 2 NADH + PPi + AMP + 3 H+ + BIOT | cytosol | - | - | -
rxn10282_c0: stearoyl-UDP-glucosyltransferase (monoglucosyl) | 1,2-Diacyl-sn-glycerol dioctadecanoyl + UDP-glucose → Monoglucosyl-1,2 distearoylglycerol + UDP | cytosol | - | - | -
rxn10273_c0: stearoyl-UDP-glucosyltransferase (diglucosyl) | UDP-glucose + Monoglucosyl-1,2 distearoylglycerol → UDP + Diglucosyl-1,2 distearoylglycerol | cytosol | - | - | -
rxn10291_c0: stearoyl-lipoteichoic acid synthesis (n=24), linked, unsubstituted | Diglucosyl-1,2 distearoylglycerol + 24 CDPglycerol → 24 CMP + 24 H+ + Stearoyllipoteichoic acid (n=24), linked, unsubstituted | cytosol | 2.7.8.12 | - | -
rxn10309_c0: stearoyl-lipoteichoic acid synthesis (n=24), linked, N-acetylglucosamine substituted | 24 UDP-N-acetylglucosamine + Stearoyllipoteichoic acid (n=24), linked, unsubstituted → 24 UDP + Stearoyllipoteichoic acid (n=24), linked, N-acetyl-D-glucosamine | cytosol | 2.7.8.- | - | -
rxn10300_c0: stearoyl-lipoteichoic acid synthesis (n=24), linked, glucose substituted | 24 UDP-glucose + Stearoyllipoteichoic acid (n=24), linked, unsubstituted → 24 UDP + Stearoyllipoteichoic acid (n=24), linked, glucose substituted | cytosol | 2.4.1.52 | - | -
rxn08528_c0: fumarate reductase | Fumarate + 2-Demethylmenaquinol 8 → Succinate + 2-Demethylmenaquinone 8 | cytosol | 1.3.99.1 | - | -
rxn10094_c0: S-adenosylmethione:2-demethylmenaquinone methyltransferase | S-Adenosyl-L-methionine + 2-Demethylmenaquinone 8 → S-Adenosyl-homocysteine + H+ + Menaquinone 8 | cytosol | - | - | -
rxn08793_c0: L-Lactate dehydrogenase (menaquinone) | Menaquinone 8 + L-Lactate → Menaquinol 8 + Pyruvate | cytosol | 1.1.2.3 | WP_066546516.1 | -
rxn08299_c0: diacylglycerol kinase (n-C18:0) | ATP + 1,2-Diacyl-sn-glycerol dioctadecanoyl → ADP + 1,2-dioctadecanoyl-sn-glycerol 3-phosphate | cytosol | 2.7.1.107 | - | -
rxn08311_c0: CDP-diacylglycerol synthetase (n-C18:0) | 1,2-dioctadecanoyl-sn-glycerol 3-phosphate + CTP → CDP-1,2-dioctadecanoylglycerol + PPi + H+ | cytosol | 2.7.7.41 | WP_066548082.1 | -
rxn09113_c0: Phosphatidylglycerol synthase (n-C18:0) | Glycerol-3-phosphate + CDP-1,2-dioctadecanoylglycerol ⇌ Phosphatidylglycerophosphate dioctadecanoyl + CMP | cytosol | 2.7.8.5 | WP_066548774.1 | -
rxn09106_c0: phosphatidylglycerol phosphate phosphatase (n-C18:0) | H2O + Phosphatidylglycerophosphate dioctadecanoyl → Phosphate + H+ + Phosphatidylglycerol dioctadecanoyl | cytosol | 3.1.3.27 | - | -
rxn10336_c0: stearoyl-cardiolipin synthase | 2 Phosphatidylglycerol dioctadecanoyl → Glycerol + Stearoylcardiolipin (B. subtilis) | cytosol | - | - | -
rxn09210_c0: Phosphatidylserine syntase (n-C18:0) | L-Serine + CDP-1,2-dioctadecanoylglycerol → CMP + 2 H+ + phosphatidylserine dioctadecanoyl | cytosol | 2.7.8.8 | - | -
rxn09202_c0: Phosphatidylserine decarboxylase (n-C18:0) | phosphatidylserine dioctadecanoyl + 2 H+ → CO2 + phosphatidylethanolamine dioctadecanoyl | cytosol | 4.1.1.65 | - | -
rxn00137_c0: Adenosine 3',5'-bisphosphate 3'-phosphohydrolase | H2O + Adenosine 3-5-bisphosphate → Phosphate + AMP | cytosol | 3.1.3.7 | - | -
rxn10192_c0: CDP-glycerol:poly(glycerophosphate) glycerophosphotransferase | 45 CDPglycerol + N-Acetyl-beta-D-mannosaminyl-1,4-N-acetyl-D- glucosaminyldiphosphoundecaprenol → 45 CMP + 45 H+ + Prenol-45n teichoic acid | cytosol | 2.7.8.12 | - | -
rxn10193_c0: Poly(glycerol-phosphate) alpha-glucosyltransferase | 45 UDP-glucose + Prenol-45n teichoic acid → 45 UDP + Prenol-45n teichoic acid-glucose substituted | cytosol | 2.4.1.52 | - | -
rxn10095_c0: 4-amino-2-methyl-5-phosphomethylpyrimidine synthetase | H2O + AIR → 2 Formate + 4 H+ + 4-Amino-5-phosphomethyl-2-methylpyrimidine | cytosol | - | - | -
rxn30917_c0: RXN-7678 | Chlorophyll b + NADP → 7(1)-Hydroxychlorophyll a + NADPH + O2 | cytosol | - | - | -
rxn06672_c0: biotin-carboxyl-carrier-protein:carbon-dioxide ligase (ADP-forming) | H2CO3 + Holo-[carboxylase] + ATP → Carboxybiotin-carboxyl-carrier protein + ADP + Phosphate + H+ | cytosol | 6.3.4.14 | WP_066543027.1 and WP_066549357.1 and WP_066543022.1 | -
rxn06673_c0: Acetyl-CoA:carbon-dioxide ligase (ADP-forming) | Acetyl-CoA + Carboxybiotin-carboxyl-carrier protein → Malonyl-CoA + Holo-[carboxylase] | cytosol | 6.4.1.2 | WP_066544631.1 and (WP_066543020.1 or WP_066544631.1) | -